Pathway: Caprolactam degradation - Pandoraea pnomenusa
KEGG pathway prb00930
Organism: Pandoraea pnomenusa (Prokaryotes > Bacteria > Betaproteobacteria > Pandoraea)
Genes are placed on KEGG's reference pathway by orthology. The organism may not use every step.
Class: Metabolism > Xenobiotics biodegradation and metabolism

[Reactions]
  Adipyl-CoA => 5-Carboxy-2-pentenoyl-CoA. Adipyl-CoA + FAD <=> 5-Carboxy-2-pentenoyl-CoA + FADH2 (R06943, EC 1.3.99.-). Catalysed by acyl-CoA dehydrogenase: X636_04085.
  5-Carboxy-2-pentenoyl-CoA => (3S)-3-Hydroxyadipyl-CoA. 5-Carboxy-2-pentenoyl-CoA + H2O <=> (3S)-3-Hydroxyadipyl-CoA (R06942, EC 4.2.1.17). Catalysed by enoyl-CoA hydratase: X636_07960.
